One subsystem of sboModelWorkspacePreProteins (franciscozorrilla/Chalmers-iGEM2018), a genome-scale metabolic model of an organism or community that the file does not name: 12 reactions and 19 genes.

1. 3,4-dihydroxy-2-butanone-4-phosphate synthase, EC 4.1.99.12
   D-ribulose 5-phosphate → 2-hydroxy-3-oxobutyl phosphate + formate + H+  (cytoplasm)
   Genes: KQC44522.1
   Note: Reaction included by getModelFromHomology

2. riboflavin synthase, EC 2.5.1.78
   2-hydroxy-3-oxobutyl phosphate + 5-amino-6-(D-ribitylamino)uracil → 6,7-dimethyl-8-(1-D-ribityl)lumazine + 2 H2O + phosphate  (cytoplasm)
   Genes: KQC41268.1
   Note: Reaction included by getModelFromHomology

3. riboflavin synthase, EC 2.5.1.9
   2 6,7-dimethyl-8-(1-D-ribityl)lumazine → 5-amino-6-(D-ribitylamino)uracil + riboflavin  (cytoplasm)
   Genes: KQC45653.1
   Note: Reaction included by getModelFromHomology

4. riboflavin kinase, EC 2.7.1.26
   ATP + riboflavin → ADP + FMN + H+  (cytoplasm)
   Genes: KQC44748.1
   Note: Reaction included by getModelFromHomology

5. FMN adenylyltransferase, EC 2.7.7.2
   ATP + FMN + H+ → diphosphate + FAD  (cytoplasm)
   Genes: KQC45002.1 or KQC45824.1
   Note: Reaction included by getModelFromHomology

6. acid phosphatase (secreted), EC 3.1.3.2
   FMN + H2O → phosphate + riboflavin  (extracellular)
   Genes: KQC43362.1 or KQC43365.1 or KQC44207.1 or KQC44986.1 or KQC45504.1 or KQC45505.1 or KQC45778.1 or KQC45812.1
   Note: Reaction included by getModelFromHomology

7. GTP cyclohydrolase II, EC 3.5.4.25
   GTP + 3 H2O → 2,5-diamino-4-hydroxy-6-(5-phosphoribosylamino)pyrimidine + diphosphate + formate + 2 H+  (cytoplasm)
   Genes: KQC45387.1
   Note: Reaction included by getModelFromHomology

8. 2,5-diamino-6-ribosylamino-4(3H)-pyrimidinone 5'-phosphate reductase (NADPH), EC 1.1.1.302
   2,5-diamino-4-hydroxy-6-(5-phosphoribosylamino)pyrimidine + H+ + NADPH → 2,5-diamino-6-(5-phosphono)ribitylamino-4(3H)-pyrimidinone + NADP(+)  (cytoplasm)
   Genes: KQC45559.1
   Note: Reaction included by getModelFromHomology

9. 2,5-diamino-6-ribitylamino-4(3H)-pyrimidinone 5'-phosphate deaminase, EC 3.5.4.26, 5.4.99.28
   2,5-diamino-6-(5-phosphono)ribitylamino-4(3H)-pyrimidinone + H+ + H2O → 5-amino-6-(5-phosphoribitylamino)uracil + ammonium  (cytoplasm)
   Genes: KQC41198.1 or KQC43728.1 or KQC44995.1
   Note: Reaction included by getModelFromHomology

10. riboflavin kinase, EC 2.7.1.26
   ATP + riboflavin → ADP + FMN + H+  (mitochondrion)
   Genes: KQC44748.1
   Note: Reaction included by getModelFromHomology

11. thiamin diphosphatase, EC 3.1.3.2
   2 H2O + TDP → H+ + 2 phosphate + thiamine  (extracellular)
   Genes: KQC43362.1 or KQC43365.1 or KQC44207.1 or KQC44986.1 or KQC45504.1 or KQC45505.1 or KQC45778.1 or KQC45812.1
   Note: Reaction included by getModelFromHomology

12. thiamin phosphatase, EC 3.1.3.2
   H2O + TMP → phosphate + thiamine  (extracellular)
   Genes: KQC43362.1 or KQC43365.1 or KQC44207.1 or KQC44986.1 or KQC45504.1 or KQC45505.1 or KQC45778.1 or KQC45812.1
   Note: Reaction included by getModelFromHomology

Genes: KQC41198.1, KQC43728.1, KQC44995.1, KQC45559.1, KQC44522.1, KQC43362.1, KQC43365.1, KQC44207.1, KQC44986.1, KQC45504.1, KQC45505.1, KQC45778.1, KQC45812.1, KQC45002.1, KQC45824.1, KQC45387.1, KQC44748.1, KQC41268.1, KQC45653.1

Subsystem: Riboflavin metabolism